Pathway: Salmonella infection - Salmonella enterica subsp. enterica serovar Typhimurium UK-1
KEGG pathway sej05132
Organism: Salmonella enterica subsp. enterica serovar Typhimurium UK-1 (Prokaryotes > Bacteria > Enterobacteria > Salmonella)
Genes are placed on KEGG's reference pathway by orthology. The organism may not use every step.
Class: Human Diseases > Infectious disease: bacterial

## Interactions and regulation (reference wiring, genes placed by orthology)
  Key: -> activation, -| inhibition, => induced expression, =| repressed expression, --- binding, -+- dissociation, ..> indirect effect, -/- lost interaction, ... state change.
  slrP -| trxA (ubiquitination)
  STMUK_4141 [sseK1] -| gapA

## Genes
  sopB (STMUK_1060): secreted effector protein [K13085; EC 3.1.3.78]
  sifA (STMUK_1192): secreted effector protein [K15347]
  STMUK_0938: SopD-like protein [K23936]
  pipB2 (STMUK_2767): secreted effector protein [K15352]
  sseF (STMUK_1370): secreted effector protein [K15350]
  sseG (STMUK_1371): secreted effector protein [K15351]
  sseJ (STMUK_1600): secreted effector protein [K15349]
  sspH2 (STMUK_2272): leucine-rich repeat-containing protein [K15353]
  sseI (STMUK_1020): secreted effector protein [K15354]
  spvB (STMUK_p014): Salmonella plasmid virulence: hydrophilic protein [K15366]
  sipC (STMUK_2873): translocation machinery component [K13286]
  sipA (STMUK_2871): secreted effector protein [K13284]
  sopE2 (STMUK_1829): type III-secreted effector protein [K13741]
  sptP (STMUK_2867): protein tyrosine phosphatase/GTPase activating protein [K13740]
  fljB (STMUK_2759): flagellin [K02406]
  fliC (STMUK_1938): flagellin [K02406]
  htpG (STMUK_0494): heat shock protein 90 [K04079]
  spvD (STMUK_p012): Salmonella plasmid virulence: hydrophilic protein [K19557]
  STMUK_0993: hypothetical protein [K23941]
  pipA (STMUK_1056): pathogenicity island-encoded protein A [K23941]
  STMUK_2648: hypothetical protein [K23941]
  gogB (STMUK_2616): leucine-rich repeat-containing protein [K23942]
  avrA (STMUK_2854): secreted effector protein [K08598]
  sseL (STMUK_2317): deubiquitinase [K18015; EC 3.4.22.-]
  spvC (STMUK_p013): Salmonella plasmid virulence: hydrophilic protein [K13450; EC 4.2.3.-]
  gapA (STMUK_1257): glyceraldehyde-3-phosphate dehydrogenase [K00134; EC 1.2.1.12]
  STMUK_1979: hypothetical protein [K23943]
  STMUK_4141: putative cytoplasmic protein [K23944]
  STMUK_2166: putative cytoplasmic protein [K23945]
  slrP (STMUK_0805): leucine-rich repeat-containing protein [K23946; EC 2.3.2.27]
  trxA (STMUK_3902): thioredoxin [K03671]
  prgJ (STMUK_2861): needle complex minor subunit [K22487]
  prgI (STMUK_2862): needle complex major subunit [K03221]
  ssaG (STMUK_1372): type III secretion system apparatus protein [K03221]
  sipB (STMUK_2874): translocation machinery component [K13285]
